Glycine and Serine Metabolism in an organism or community that the file does not name
Subsystem of SRR9220773.asm1 (Gibbons-Lab/2021_microbiome_course_data), a genome-scale metabolic model of an organism or community that the file does not name. It holds 11 reactions and 15 genes.
The model file names no subsystems; reactions are grouped by the subsystem or pathway that their identifiers have in BiGG, VMH, KEGG or MetaCyc, so a group may be only a fragment of its pathway.

reaction | equation | compartment | EC | gene rule | PMID
(S)-alpha-hydroxyglutarate dehydrogenase | (S)-2-Hydroxyglutarate + NAD+ ⇌ 2-Oxoglutarate + H+ + NADH | cytosol | 1.1.1.272, 1.1.1.399 | k141_22_91 | -
Glycerate kinase | ATP + (R)-Glycerate → D-Glycerate 2-phosphate + ADP + H+ | cytosol | 2.7.1.165, 2.7.1.31 | k141_11_28 | -
Homoserine dehydrogenase  NADH   irreversible | L-Aspartate 4-semialdehyde + H+ + NADH → L-Homoserine + NAD+ | cytosol | 1.1.1.3 | k141_15_60 | -
Phosphoglycerate dehydrogenase | 3-Phospho-D-glycerate + NAD+ → 3-Phosphohydroxypyruvate + H+ + NADH | cytosol | 1.1.1.95 | k141_20_39 or k141_20_769 or k141_22_91 | -
Phosphoserine transaminase | 3-Phosphohydroxypyruvate + L-Glutamate → 2-Oxoglutarate + O-Phospho-L-serine | cytosol | 2.6.1.52 | k141_20_686 | -
Phosphoserine phosphatase (L-serine) | H2O + O-Phospho-L-serine → Phosphate + L-Serine | cytosol | 3.1.3.3 | k141_20_513 or k141_7_41 or (k141_20_1050 and k141_20_513) | -
Glycine hydroxymethyltransferase, reversible | L-Serine + 5,6,7,8-Tetrahydrofolate ⇌ Glycine + H2O + 5,10-Methylenetetrahydrofolate | cytosol | 2.1.2.1 | k141_20_114 | -
L-serine deaminase | L-Serine → Ammonium + Pyruvate | cytosol | 4.3.1.15, 4.3.1.17, 4.3.1.19 | k141_20_393 or k141_9_4 | -
Phospho-L-serine phosphatase (periplasmic) | H2O + O-Phospho-L-serine → Phosphate + L-Serine | periplasm | 3.1.3.3 | k141_17_21 | -
D-serine deaminase | D-Serine → Ammonium + Pyruvate | cytosol | 4.3.1.18 | k141_20_393 | -
L-threonine dehydrogenase | NAD+ + L-Threonine → L-2-Amino-3-oxobutanoate + H+ + NADH | cytosol | 1.1.1.103 | k141_20_210 or k141_20_666 | -